One subsystem of Methanobrevibacter ruminantium M1 (igem-waterloo/uwaterloo-igem-2024), a genome-scale metabolic model of Methanobrevibacter ruminantium M1: 8 reactions and 6 genes.

reaction | equation | compartment | EC | gene rule | PMID
Cytosine Deaminase | cytosine + H2O + H+ → Ammonium + uracil | cytoplasm | 3.5.4.1 | g.224117.CDS.2104 | -
DCMP Deaminase | dCMP + H2O + H+ ⇌ dUMP + Ammonium | cytoplasm | 3.5.4.12 | g.224117.CDS.1743 | -
5-Nucleotidase (dUMP) | dUMP + H2O → Deoxyuridine + phosphate | cytoplasm | 3.1.3.5, 3.1.3.89 | g.224117.CDS.380 or g.224117.CDS.2034 | -
DUTP Diphosphatase | dUTP + H2O → dUMP + H+ + Diphosphate | cytoplasm | 3.6.1.-, 3.6.1.23, 3.6.1.9 | g.224117.CDS.1619 or g.224117.CDS.2130 | -
5-Methylcytosine aminohydrolase | 5-Methylcytosine + H2O + H+ → Ammonium + Thymine | cytoplasm | - | g.224117.CDS.2104 | -
5-Nucleotidase (UMP) | H2O + UMP → phosphate + Uridine | cytoplasm | 3.1.3.5 | - | -
5-Nucleotidase (CMP) | CMP + H2O → Cytidine + phosphate | cytoplasm | 3.1.3.5, 3.1.3.91 | - | -
5-Nucleotidase (dTMP) | dTMP + H2O → phosphate + Thymidine | cytoplasm | 3.1.3.35, 3.1.3.5, 3.1.3.89 | - | -

Genes: g.224117.CDS.2104, g.224117.CDS.1743, g.224117.CDS.1619, g.224117.CDS.2130, g.224117.CDS.380, g.224117.CDS.2034

Subsystem: Pyrimidine catabolism